Cardiolipin Biosynthesis CL(22:6(4Z,7Z,10Z,13Z,16Z,19Z)/20:5(5Z,8Z,11Z,14Z,17Z)/22:5(4Z,7Z,10Z,13Z,16Z)/20:5(5Z,8Z,11Z,14Z,17Z)) (SMP0252811)

Organism: Homo sapiens
Category: Metabolite Pathway / Metabolic

Summary:
Cardiolipin (CL) is an important component of the inner mitochondrial membrane where it constitutes about 20% of the total lipid composition. It is essential for the optimal function of numerous enzymes that are involved in mitochondrial energy metabolism (Wikipedia). Cardiolipin biosynthesis occurs mainly in the mitochondria, but there also exists an alternative synthesis route for CDP-diacylglycerol that takes place in the endoplasmic reticulum. This second route may supplement this pathway. All membrane-localized enzymes are coloured dark green in the image. First, dihydroxyacetone phosphate (or glycerone phosphate) from glycolysis is used by the cytosolic enzyme glycerol-3-phosphate dehydrogenase [NAD(+)] to synthesize sn-glycerol 3-phosphate. Second, the mitochondrial outer membrane enzyme glycerol-3-phosphate acyltransferase esterifies an acyl-group to the sn-1 position of sn-glycerol 3-phosphate to form 1-acyl-sn-glycerol 3-phosphate (lysophosphatidic acid or LPA). Third, the enzyme 1-acyl-sn-glycerol-3-phosphate acyltransferase converts LPA into phosphatidic acid (PA or 1,2-diacyl-sn-glycerol 3-phosphate) by esterifying an acyl-group to the sn-2 position of the glycerol backbone. PA is then transferred to the inner mitochondrial membrane to continue cardiolipin synthesis. Fourth, magnesium-dependent phosphatidate cytidylyltransferase catalyzes the conversion of PA into CDP-diacylglycerol. Fifth, CDP-diacylglycerol--glycerol-3-phosphate 3-phosphatidyltransferase synthesizes phosphatidylglycerophosphate (PGP). Sixth, phosphatidylglycerophosphatase and protein-tyrosine phosphatase dephosphorylates PGP to form phosphatidylglycerol (PG). Last, cardiolipin synthase catalyzes the synthesis of cardiolipin by transferring a phosphatidyl group from a second CDP-diacylglycerol to PG. It requires a divalent metal cation cofactor.

Reactions among these elements:
1. Dihydroxyacetone phosphate + NADH => Glycerol 3-phosphate + NAD; catalyst: Glycerol-3-phosphate dehydrogenase [NAD(+)], cytoplasmic (GPD1)
2. Docosahexaenoyl-CoA + Glycerol 3-phosphate => Coenzyme A + LysoPA(22:6(4Z,7Z,10Z,13Z,16Z,19Z)/0:0); catalyst: Glycerol-3-phosphate acyltransferase (GPAM)

Proteins:
Glycerol-3-phosphate dehydrogenase [NAD(+)], cytoplasmic (GPD1, P21695); 1-Acyl-sn-glycerol-3-phosphate acyltransferase epsilon (AGPAT5, Q9NUQ2); Phosphatidate cytidylyltransferase 2 (CDS2, O95674); CDP-diacylglycerol--glycerol-3-phosphate 3-phosphatidyltransferase, mitochondrial (PGS1, Q32NB8); Phosphatidylglycerophosphatase and protein-tyrosine phosphatase 1 (PTPMT1, Q8WUK0); Cardiolipin synthase (CRLS1, Q9UJA2); Glycerol-3-phosphate acyltransferase

Genes in the diagram:
GPAM

Metabolites:
Coenzyme A; Cytidine monophosphate; Cytidine triphosphate; Dihydroxyacetone phosphate; Docosahexaenoyl-CoA; Eicosapentaenoyl-CoA; Glycerol 3-phosphate; Hydrogen Ion; LysoPA(22:6(4Z,7Z,10Z,13Z,16Z,19Z)/0:0); NAD; NADH; PA(22:6(4Z,7Z,10Z,13Z,16Z,19Z)/20:5(5Z,8Z,11Z,14Z,17Z)); PG(16:0/16:0); Phosphate; Pyrophosphate; Water

References:
PMID 16678169, PMID 21173190, PMID 22409430, PMID 18238778, PMID 16460752, PMID 24549054, PMID 7772607, PMID 14702039, PMID 17974005